One subsystem of ec042 (PaulineGHG/aucomana), a genome-scale metabolic model of an organism or community that the file does not name: 4 reactions and 10 genes.

reaction | equation | compartment | EC | gene rule | PMID
enolase | 2-phospho-D-glycerate ⇌ H2O + phosphoenolpyruvate | cytosol | - | (EC042_1728) or (EC042_2978) | -
pyruvate kinase I | phosphoenolpyruvate + ADP + H+ → pyruvate + ATP | cytosol | - | (EC042_1843) or (EC042_2021) | -
dihydrolipoamide acetyltransferase component (E2) of pyruvate dehydrogenase | pyruvate + coenzyme A + NAD+ → acetyl-CoA + CO2 + NADH | cytosol | - | (EC042_0114) or (EC042_0113) or (EC042_0963) | -
phosphoglycerate mutase 2 | 2-phospho-D-glycerate ⇌ 3-phospho-D-glycerate | cytosol | - | (EC042_0775) or (EC042_3922) or (EC042_4892) | -

Genes: EC042_1728, EC042_2978, EC042_0775, EC042_3922, EC042_4892, EC042_1843, EC042_2021, EC042_0114, EC042_0113, EC042_0963

Subsystem: photosynthetic 3-hydroxybutanoate biosynthesis (engineered)